One subsystem of AGORA 1.03 Lactobacillus plantarum WCFS1, a genome-scale metabolic model of Lactobacillus plantarum WCFS1: 11 reactions and 13 genes.

reaction | equation | compartment | EC | gene rule | PMID
adenylsuccinate lyase | N6-(1,2-Dicarboxyethyl)-AMP ⇌ AMP + Fumarate | cytosol | 4.3.2.2 | 220668.9.peg.2729 | -
adenylosuccinate lyase | (S)-2-[5-Amino-1-(5-phospho-D-ribosyl)imidazole-4-carboxamido]succinate ⇌ 5-Amino-1-(5-Phospho-D-ribosyl)imidazole-4-carboxamide + Fumarate | cytosol | 4.3.2.2 | 220668.9.peg.2729 | -
Phosphoribosylaminoimidazolecarboxamide Formyltransferase | 10-Formyltetrahydrofolate + 5-Amino-1-(5-Phospho-D-ribosyl)imidazole-4-carboxamide ⇌ 5-Formamido-1-(5-phospho-D-ribosyl)imidazole-4-carboxamide + 5,6,7,8-Tetrahydrofolate | cytosol | 2.1.2.3 | 220668.9.peg.2275 | -
IMP Cyclohydrolase | H2O + IMP ⇌ 5-Formamido-1-(5-phospho-D-ribosyl)imidazole-4-carboxamide | cytosol | 2.1.2.3, 3.5.4.10 | 220668.9.peg.2275 | -
Glutamine Phosphoribosyldiphosphate Amidotransferase | L-glutamine + H2O + 5-Phospho-alpha-D-ribose 1-diphosphate → L-glutamate(1-) + Diphosphate + 5-Phospho-beta-D-ribosylamine | cytosol | 2.4.2.14 | 220668.9.peg.2278 | -
phosphoribosylglycinamide synthetase | ATP + Glycine + 5-Phospho-beta-D-ribosylamine → ADP + N1-(5-Phospho-D-ribosyl)glycinamide + H+ + phosphate | cytosol | - | 220668.9.peg.2274 | -
phosphoribosylglycinamide formyltransferase, irreversible | 10-Formyltetrahydrofolate + N1-(5-Phospho-D-ribosyl)glycinamide → N2-Formyl-N1-(5-phospho-D-ribosyl)glycinamide + H+ + 5,6,7,8-Tetrahydrofolate | cytosol | - | 220668.9.peg.2276 | -
Phosphoribosylformylglycinamidine Synthase | ATP + N2-Formyl-N1-(5-phospho-D-ribosyl)glycinamide + L-glutamine + H2O → ADP + 2-(Formamido)-N1-(5-phospho-D-ribosyl)acetamidine + L-glutamate(1-) + H+ + phosphate | cytosol | 6.3.5.3 | 220668.9.peg.2279 or (220668.9.peg.2280 and 220668.9.peg.2281) | -
phosphoribosylaminoimidazole synthase | ATP + 2-(Formamido)-N1-(5-phospho-D-ribosyl)acetamidine → ADP + 5-amino-1-(5-phospho-D-ribosyl)imidazole + 2 H+ + phosphate | cytosol | 6.3.3.1 | 220668.9.peg.2277 | -
Phosphoribosylaminoimidazole carboxylase | 5-amino-1-(5-phospho-D-ribosyl)imidazole + ATP + Bicarbonate → 5-amino-1-(5-phospho-D-ribosyl)imidazole-4-carboxylate + ADP + H+ + phosphate | cytosol | - | (220668.9.peg.2283 or 220668.9.peg.964) and 220668.9.peg.2284 | -
phosphoribosylaminoimidazolesuccinocarboxamide synthase | 5-amino-1-(5-phospho-D-ribosyl)imidazole-4-carboxylate + L-aspartate(1-) + ATP → (S)-2-[5-Amino-1-(5-phospho-D-ribosyl)imidazole-4-carboxamido]succinate + ADP + H+ + phosphate | cytosol | 6.3.2.6 | 220668.9.peg.2282 | -

Subsystem: Purine synthesis